Pantoea.dispersa_3_model (LanCong07/maize): Vitamins and Cofactor Biosynthesis
Organism: Pantoea dispersa
3 reactions.
The model file names no subsystems; reactions are grouped by the subsystem or pathway that their identifiers have in BiGG, VMH, KEGG or MetaCyc, so a group may be only a fragment of its pathway.

1. 5-hydroxybenzimidazole synthase (5HBZIDS2)
   5-amino-1-(5-phospho-D-ribosyl)imidazole => 5-hydroxybenzimidazole + Formate + Ammonium + Phosphate  (cytosol)
   MetaNetX MNXR95077

2. 5-hydroxybenzimidazole methyltransferase (5HBZIDMT)
   5-hydroxybenzimidazole + 2 S-Adenosyl-L-methionine + Nicotinamide adenine dinucleotide phosphate - reduced => 2 S-Adenosyl-L-homocysteine + 5,6-Dimethylbenzimidazole + H2O + H+ + Nicotinamide adenine dinucleotide phosphate  (cytosol)
   MetaNetX MNXR95075

3. 5,10-methylenetetrahydrofolate reductase (FADH2) (MTHFR), EC 1.7.99.5
   Flavin adenine dinucleotide reduced + H+ + 5,10-Methylenetetrahydrofolate => 5-Methyltetrahydrofolate + Flavin adenine dinucleotide oxidized  (cytosol)
   MetaNetX MNXR101753